Cardiolipin Biosynthesis CL(18:2(9Z,12Z)/22:5(4Z,7Z,10Z,13Z,16Z)/22:5(4Z,7Z,10Z,13Z,16Z)/18:2(9Z,12Z)) (SMP0071903, PW072919)

Organism: Mus musculus
Category: Metabolite Pathway / Metabolic
Propagated by homology from SMP0029490

Summary:
Cardiolipin (CL) is an important component of the inner mitochondrial membrane where it constitutes about 20% of the total lipid composition. It is essential for the optimal function of numerous enzymes that are involved in mitochondrial energy metabolism (Wikipedia). Cardiolipin biosynthesis occurs mainly in the mitochondria, but there also exists an alternative synthesis route for CDP-diacylglycerol that takes place in the endoplasmic reticulum. This second route may supplement this pathway. All membrane-localized enzymes are coloured dark green in the image. First, dihydroxyacetone phosphate (or glycerone phosphate) from glycolysis is used by the cytosolic enzyme glycerol-3-phosphate dehydrogenase [NAD(+)] to synthesize sn-glycerol 3-phosphate. Second, the mitochondrial outer membrane enzyme glycerol-3-phosphate acyltransferase esterifies an acyl-group to the sn-1 position of sn-glycerol 3-phosphate to form 1-acyl-sn-glycerol 3-phosphate (lysophosphatidic acid or LPA). Third, the enzyme 1-acyl-sn-glycerol-3-phosphate acyltransferase converts LPA into phosphatidic acid (PA or 1,2-diacyl-sn-glycerol 3-phosphate) by esterifying an acyl-group to the sn-2 position of the glycerol backbone. PA is then transferred to the inner mitochondrial membrane to continue cardiolipin synthesis. Fourth, magnesium-dependent phosphatidate cytidylyltransferase catalyzes the conversion of PA into CDP-diacylglycerol. Fifth, CDP-diacylglycerol--glycerol-3-phosphate 3-phosphatidyltransferase synthesizes phosphatidylglycerophosphate (PGP). Sixth, phosphatidylglycerophosphatase and protein-tyrosine phosphatase dephosphorylates PGP to form phosphatidylglycerol (PG). Last, cardiolipin synthase catalyzes the synthesis of cardiolipin by transferring a phosphatidyl group from a second CDP-diacylglycerol to PG. It requires a divalent metal cation cofactor.

Steps:
1. NADH + Dihydroxyacetone phosphate + Hydrogen Ion => NAD + Glycerol 3-phosphate; catalysed by Glycerol-3-phosphate dehydrogenase [NAD(+)], cytoplasmic (Gpd1)
2. Linoleoyl-CoA + Glycerol 3-phosphate => Coenzyme A + LPA(18:2(9Z,12Z)/0:0); catalysed by Glycerol-3-phosphate acyltransferase 1, mitochondrial (Gpam)
3. Osbondoyl-CoA + LPA(18:2(9Z,12Z)/0:0) => Coenzyme A + PA(18:2(9Z,12Z)/22:5(4Z,7Z,10Z,13Z,16Z)); catalysed by 1-acyl-sn-glycerol-3-phosphate acyltransferase epsilon (Agpat5)
4. Transport: PA(18:2(9Z,12Z)/22:5(4Z,7Z,10Z,13Z,16Z)) [Mitochondrial Outer Membrane] => PA(18:2(9Z,12Z)/22:5(4Z,7Z,10Z,13Z,16Z)) [Mitochondrial Inner Membrane]
5. PA(18:2(9Z,12Z)/22:5(4Z,7Z,10Z,13Z,16Z)) + Cytidine triphosphate => CDP-DG(18:2(9Z,12Z)/22:5(4Z,7Z,10Z,13Z,16Z)) + Pyrophosphate; catalysed by Phosphatidate cytidylyltransferase 2 (Cds2); EC 2.7.7.41
6. CDP-DG(18:2(9Z,12Z)/22:5(4Z,7Z,10Z,13Z,16Z)) + Glycerol 3-phosphate => Cytidine monophosphate + PGP(18:2(9Z,12Z)/22:5(4Z,7Z,10Z,13Z,16Z)); catalysed by CDP-diacylglycerol--glycerol-3-phosphate 3-phosphatidyltransferase, mitochondrial (Pgs1); EC 2.7.8.5
7. Water + PGP(18:2(9Z,12Z)/22:5(4Z,7Z,10Z,13Z,16Z)) => PG(18:2(9Z,12Z)/22:5(4Z,7Z,10Z,13Z,16Z)) + Phosphate; catalysed by Phosphatidylglycerophosphatase and protein-tyrosine phosphatase 1 (Ptpmt1)
8. PG(18:2(9Z,12Z)/22:5(4Z,7Z,10Z,13Z,16Z)) + CDP-DG(22:5(4Z,7Z,10Z,13Z,16Z)/18:2(9Z,12Z)) => Cytidine monophosphate + CL(18:2(9Z,12Z)/22:5(4Z,7Z,10Z,13Z,16Z)/22:5(4Z,7Z,10Z,13Z,16Z)/18:2(9Z,12Z)); catalysed by Cardiolipin synthase (CMP-forming) (Crls1)

Linked pathways:
Glycolysis via Dihydroxyacetone phosphate

Proteins:
Glycerol-3-phosphate acyltransferase 1, mitochondrial (Gpam, Q61586); Phosphatidylglycerophosphatase and protein-tyrosine phosphatase 1 (Ptpmt1, Q66GT5); CDP-diacylglycerol--glycerol-3-phosphate 3-phosphatidyltransferase, mitochondrial (Pgs1, Q8BHF7); Phosphatidate cytidylyltransferase 2 (Cds2, Q99L43); 1-acyl-sn-glycerol-3-phosphate acyltransferase epsilon (Agpat5, Q9D1E8); Cardiolipin synthase (CMP-forming) (Crls1, Q80ZM8); Glycerol-3-phosphate dehydrogenase [NAD(+)], cytoplasmic (Gpd1, P13707)

Metabolites:
CDP-DG(18:2(9Z,12Z)/22:5(4Z,7Z,10Z,13Z,16Z)); CDP-DG(22:5(4Z,7Z,10Z,13Z,16Z)/18:2(9Z,12Z)); CL(18:2(9Z,12Z)/22:5(4Z,7Z,10Z,13Z,16Z)/22:5(4Z,7Z,10Z,13Z,16Z)/18:2(9Z,12Z)); Coenzyme A; Cytidine monophosphate; Cytidine triphosphate; Dihydroxyacetone phosphate; Glycerol 3-phosphate; Hydrogen Ion; LPA(18:2(9Z,12Z)/0:0); Linoleoyl-CoA; NAD; NADH; Osbondoyl-CoA; PA(18:2(9Z,12Z)/22:5(4Z,7Z,10Z,13Z,16Z)); PG(18:2(9Z,12Z)/22:5(4Z,7Z,10Z,13Z,16Z)); PGP(18:2(9Z,12Z)/22:5(4Z,7Z,10Z,13Z,16Z)); Phosphate; Pyrophosphate; Water

References:
PMID 22409430